A KEGG organism pathway
Organism: Parabacteroides merdae (Prokaryotes > Bacteria > Bacteroidota > Parabacteroides)
The steps and any description are KEGG's general ones. This genome's genes are matched to them by orthology.

Reaction sequence 1:
1) Acetyl-[acyl-carrier protein] + Malonyl-[acyl-carrier protein] => Acetoacetyl-[acp]. Acetyl-[acyl-carrier protein] + Malonyl-[acyl-carrier protein] <=> Acetoacetyl-[acp] + CO2 + Acyl-carrier protein (R04355, EC 2.3.1.179). Catalysed by 3-oxoacyl-[acyl-carrier-protein] synthase II: fabF (INE87_02483).
2) Acetoacetyl-[acp] => (3R)-3-Hydroxybutanoyl-[acyl-carrier protein]. (3R)-3-Hydroxybutanoyl-[acyl-carrier protein] + NADP+ <=> Acetoacetyl-[acp] + NADPH + H+ (R04533, EC 1.1.1.100). Catalysed by 3-oxoacyl-[acyl-carrier protein] reductase: fabG_1 (INE87_01634), fabG_2 (INE87_03910).
3) (3R)-3-Hydroxybutanoyl-[acyl-carrier protein] => But-2-enoyl-[acyl-carrier protein]. (3R)-3-Hydroxybutanoyl-[acyl-carrier protein] <=> But-2-enoyl-[acyl-carrier protein] + H2O (R04428, EC 4.2.1.59). Catalysed by UDP-3-O-[3-hydroxymyristoyl] N-acetylglucosamine deacetylase / 3-hydroxyacyl-[acyl-carrier-protein] dehydratase: INE87_03716.
4) But-2-enoyl-[acyl-carrier protein] => Butyryl-[acp]. Butyryl-[acp] + NAD+ <=> But-2-enoyl-[acyl-carrier protein] + NADH + H+ (R04429, EC 1.3.1.9). Catalysed by enoyl-[acyl-carrier protein] reductase I: fabI (INE87_02884); enoyl-[acyl-carrier protein] reductase II: INE87_01188. Alternatively: Butyryl-[acp] + NADP+ <=> But-2-enoyl-[acyl-carrier protein] + NADPH + H+ (R04430, EC 1.3.1.10). Catalysed by enoyl-[acyl-carrier protein] reductase I: fabI.
5) Butyryl-[acp] + Malonyl-[acyl-carrier protein] => 3-Oxohexanoyl-[acp]. Butyryl-[acp] + Malonyl-[acyl-carrier protein] <=> 3-Oxohexanoyl-[acp] + CO2 + Acyl-carrier protein (R04952, EC 2.3.1.179). Catalysed by 3-oxoacyl-[acyl-carrier-protein] synthase II: fabF.
6) 3-Oxohexanoyl-[acp] => (3R)-3-Hydroxyhexanoyl-[acyl-carrier protein]. (3R)-3-Hydroxyhexanoyl-[acyl-carrier protein] + NADP+ <=> 3-Oxohexanoyl-[acp] + NADPH + H+ (R04953, EC 1.1.1.100). Catalysed by 3-oxoacyl-[acyl-carrier protein] reductase: fabG_1, fabG_2.
7) (3R)-3-Hydroxyhexanoyl-[acyl-carrier protein] => trans-Hex-2-enoyl-[acp]. (3R)-3-Hydroxyhexanoyl-[acyl-carrier protein] <=> trans-Hex-2-enoyl-[acp] + H2O (R04954, EC 4.2.1.59). Catalysed by UDP-3-O-[3-hydroxymyristoyl] N-acetylglucosamine deacetylase / 3-hydroxyacyl-[acyl-carrier-protein] dehydratase: INE87_03716.
8) trans-Hex-2-enoyl-[acp] => Hexanoyl-[acp]. Hexanoyl-[acp] + NAD+ <=> trans-Hex-2-enoyl-[acp] + NADH + H+ (R04955, EC 1.3.1.9). Catalysed by enoyl-[acyl-carrier protein] reductase I: fabI; enoyl-[acyl-carrier protein] reductase II: INE87_01188. Alternatively: Hexanoyl-[acp] + NADP+ <=> trans-Hex-2-enoyl-[acp] + NADPH + H+ (R04956, EC 1.3.1.10). Catalysed by enoyl-[acyl-carrier protein] reductase I: fabI.
9) Hexanoyl-[acp] + Malonyl-[acyl-carrier protein] => 3-Oxooctanoyl-[acp]. Hexanoyl-[acp] + Malonyl-[acyl-carrier protein] <=> 3-Oxooctanoyl-[acp] + CO2 + Acyl-carrier protein (R04957, EC 2.3.1.179). Catalysed by 3-oxoacyl-[acyl-carrier-protein] synthase II: fabF.
10) 3-Oxooctanoyl-[acp] => (3R)-3-Hydroxyoctanoyl-[acyl-carrier protein]. (3R)-3-Hydroxyoctanoyl-[acyl-carrier protein] + NADP+ <=> 3-Oxooctanoyl-[acp] + NADPH + H+ (R04536, EC 1.1.1.100). Catalysed by 3-oxoacyl-[acyl-carrier protein] reductase: fabG_1, fabG_2.
11) (3R)-3-Hydroxyoctanoyl-[acyl-carrier protein] => trans-Oct-2-enoyl-[acp]. (3R)-3-Hydroxyoctanoyl-[acyl-carrier protein] <=> trans-Oct-2-enoyl-[acp] + H2O (R04537, EC 4.2.1.59). Catalysed by UDP-3-O-[3-hydroxymyristoyl] N-acetylglucosamine deacetylase / 3-hydroxyacyl-[acyl-carrier-protein] dehydratase: INE87_03716.
12) trans-Oct-2-enoyl-[acp] => Octanoyl-[acp]. Octanoyl-[acp] + NAD+ <=> trans-Oct-2-enoyl-[acp] + NADH + H+ (R04958, EC 1.3.1.9). Catalysed by enoyl-[acyl-carrier protein] reductase I: fabI; enoyl-[acyl-carrier protein] reductase II: INE87_01188. Alternatively: Octanoyl-[acp] + NADP+ <=> trans-Oct-2-enoyl-[acp] + NADPH + H+ (R04959, EC 1.3.1.10). Catalysed by enoyl-[acyl-carrier protein] reductase I: fabI.
13) Octanoyl-[acp] + Malonyl-[acyl-carrier protein] => 3-Oxodecanoyl-[acp]. Octanoyl-[acp] + Malonyl-[acyl-carrier protein] <=> 3-Oxodecanoyl-[acp] + CO2 + Acyl-carrier protein (R04960, EC 2.3.1.179). Catalysed by 3-oxoacyl-[acyl-carrier-protein] synthase II: fabF.
14) 3-Oxodecanoyl-[acp] => (3R)-3-Hydroxydecanoyl-[acyl-carrier protein]. (3R)-3-Hydroxydecanoyl-[acyl-carrier protein] + NADP+ <=> 3-Oxodecanoyl-[acp] + NADPH (R04534, EC 1.1.1.100). Catalysed by 3-oxoacyl-[acyl-carrier protein] reductase: fabG_1, fabG_2.
15) (3R)-3-Hydroxydecanoyl-[acyl-carrier protein] => trans-Dec-2-enoyl-[acp]. (3R)-3-Hydroxydecanoyl-[acyl-carrier protein] <=> trans-Dec-2-enoyl-[acp] + H2O (R04535, EC 4.2.1.59). Catalysed by UDP-3-O-[3-hydroxymyristoyl] N-acetylglucosamine deacetylase / 3-hydroxyacyl-[acyl-carrier-protein] dehydratase: INE87_03716.
16) trans-Dec-2-enoyl-[acp] => Decanoyl-[acp]. Decanoyl-[acp] + NAD+ <=> trans-Dec-2-enoyl-[acp] + NADH + H+ (R04961, EC 1.3.1.9). Catalysed by enoyl-[acyl-carrier protein] reductase I: fabI; enoyl-[acyl-carrier protein] reductase II: INE87_01188. Alternatively: Decanoyl-[acp] + NADP+ <=> trans-Dec-2-enoyl-[acp] + NADPH + H+ (R04962, EC 1.3.1.10). Catalysed by enoyl-[acyl-carrier protein] reductase I: fabI.
17) Decanoyl-[acp] + Malonyl-[acyl-carrier protein] => 3-Oxododecanoyl-[acp]. Decanoyl-[acp] + Malonyl-[acyl-carrier protein] <=> 3-Oxododecanoyl-[acp] + CO2 + Acyl-carrier protein (R04963, EC 2.3.1.179). Catalysed by 3-oxoacyl-[acyl-carrier-protein] synthase II: fabF.
18) 3-Oxododecanoyl-[acp] => (3R)-3-Hydroxydodecanoyl-[acyl-carrier protein]. (3R)-3-Hydroxydodecanoyl-[acyl-carrier protein] + NADP+ <=> 3-Oxododecanoyl-[acp] + NADPH + H+ (R04964, EC 1.1.1.100). Catalysed by 3-oxoacyl-[acyl-carrier protein] reductase: fabG_1, fabG_2.
19) (3R)-3-Hydroxydodecanoyl-[acyl-carrier protein] => trans-Dodec-2-enoyl-[acp]. (3R)-3-Hydroxydodecanoyl-[acyl-carrier protein] <=> trans-Dodec-2-enoyl-[acp] + H2O (R04965, EC 4.2.1.59). Catalysed by UDP-3-O-[3-hydroxymyristoyl] N-acetylglucosamine deacetylase / 3-hydroxyacyl-[acyl-carrier-protein] dehydratase: INE87_03716.
20) trans-Dodec-2-enoyl-[acp] => Dodecanoyl-[acyl-carrier protein]. Dodecanoyl-[acyl-carrier protein] + NAD+ <=> trans-Dodec-2-enoyl-[acp] + NADH + H+ (R04724, EC 1.3.1.9). Catalysed by enoyl-[acyl-carrier protein] reductase I: fabI; enoyl-[acyl-carrier protein] reductase II: INE87_01188. Alternatively: Dodecanoyl-[acyl-carrier protein] + NADP+ <=> trans-Dodec-2-enoyl-[acp] + NADPH + H+ (R04725, EC 1.3.1.10). Catalysed by enoyl-[acyl-carrier protein] reductase I: fabI.
21) Dodecanoyl-[acyl-carrier protein] + Malonyl-[acyl-carrier protein] => 3-Oxotetradecanoyl-[acp]. Dodecanoyl-[acyl-carrier protein] + Malonyl-[acyl-carrier protein] <=> 3-Oxotetradecanoyl-[acp] + CO2 + Acyl-carrier protein (R04726, EC 2.3.1.179). Catalysed by 3-oxoacyl-[acyl-carrier-protein] synthase II: fabF.
22) 3-Oxotetradecanoyl-[acp] => (3R)-3-Hydroxytetradecanoyl-[acyl-carrier protein]. (3R)-3-Hydroxytetradecanoyl-[acyl-carrier protein] + NADP+ <=> 3-Oxotetradecanoyl-[acp] + NADPH + H+ (R04566, EC 1.1.1.100). Catalysed by 3-oxoacyl-[acyl-carrier protein] reductase: fabG_1, fabG_2.
23) (3R)-3-Hydroxytetradecanoyl-[acyl-carrier protein] => trans-Tetradec-2-enoyl-[acp]. (3R)-3-Hydroxytetradecanoyl-[acyl-carrier protein] <=> trans-Tetradec-2-enoyl-[acp] + H2O (R04568, EC 4.2.1.59). Catalysed by UDP-3-O-[3-hydroxymyristoyl] N-acetylglucosamine deacetylase / 3-hydroxyacyl-[acyl-carrier-protein] dehydratase: INE87_03716.
24) trans-Tetradec-2-enoyl-[acp] => Tetradecanoyl-[acp]. Tetradecanoyl-[acp] + NAD+ <=> trans-Tetradec-2-enoyl-[acp] + NADH + H+ (R04966, EC 1.3.1.9). Catalysed by enoyl-[acyl-carrier protein] reductase I: fabI; enoyl-[acyl-carrier protein] reductase II: INE87_01188. Alternatively: Tetradecanoyl-[acp] + NADP+ <=> trans-Tetradec-2-enoyl-[acp] + NADPH + H+ (R04967, EC 1.3.1.10). Catalysed by enoyl-[acyl-carrier protein] reductase I: fabI.
25) Tetradecanoyl-[acp] + Malonyl-[acyl-carrier protein] => 3-Oxohexadecanoyl-[acp]. Tetradecanoyl-[acp] + Malonyl-[acyl-carrier protein] <=> 3-Oxohexadecanoyl-[acp] + CO2 + Acyl-carrier protein (R04968, EC 2.3.1.179). Catalysed by 3-oxoacyl-[acyl-carrier-protein] synthase II: fabF.
26) 3-Oxohexadecanoyl-[acp] => (3R)-3-Hydroxypalmitoyl-[acyl-carrier protein]. (3R)-3-Hydroxypalmitoyl-[acyl-carrier protein] + NADP+ <=> 3-Oxohexadecanoyl-[acp] + NADPH + H+ (R04543, EC 1.1.1.100). Catalysed by 3-oxoacyl-[acyl-carrier protein] reductase: fabG_1, fabG_2.
27) (3R)-3-Hydroxypalmitoyl-[acyl-carrier protein] => trans-Hexadec-2-enoyl-[acp]. (3R)-3-Hydroxypalmitoyl-[acyl-carrier protein] <=> trans-Hexadec-2-enoyl-[acp] + H2O (R04544, EC 4.2.1.59). Catalysed by UDP-3-O-[3-hydroxymyristoyl] N-acetylglucosamine deacetylase / 3-hydroxyacyl-[acyl-carrier-protein] dehydratase: INE87_03716.
28) trans-Hexadec-2-enoyl-[acp] => Hexadecanoyl-[acp]. Hexadecanoyl-[acp] + NAD+ <=> trans-Hexadec-2-enoyl-[acp] + NADH + H+ (R04969, EC 1.3.1.9). Catalysed by enoyl-[acyl-carrier protein] reductase I: fabI; enoyl-[acyl-carrier protein] reductase II: INE87_01188. Alternatively: Hexadecanoyl-[acp] + NADP+ <=> trans-Hexadec-2-enoyl-[acp] + NADPH + H+ (R04970, EC 1.3.1.10). Catalysed by enoyl-[acyl-carrier protein] reductase I: fabI.

Reaction sequence 2 (genes listed for only part of it):
1) Acetyl-CoA => Malonyl-CoA. ATP + Acetyl-CoA + HCO3- <=> ADP + Orthophosphate + Malonyl-CoA (R00742, EC 6.4.1.2). Catalysed by acetyl-CoA carboxylase, biotin carboxylase subunit: accC (INE87_02255).
2) Malonyl-CoA => Malonyl-[acyl-carrier protein]. Malonyl-CoA + Acyl-carrier protein <=> CoA + Malonyl-[acyl-carrier protein] (R01626, EC 2.3.1.39). Catalysed by [acyl-carrier-protein] S-malonyltransferase: fabD (INE87_01025).
3) From the substrate of step 1: Acetyl-CoA => Acetyl-[acyl-carrier protein]. Reaction R01624. No gene is listed for this step.
4) Acetyl-[acyl-carrier protein] + Malonyl-[acyl-carrier protein] => Acetoacetyl-[acp]. Reaction R04355 (fabF), as in step 1 of reaction sequence 1.
Alternative to steps 3-4: Acetyl-CoA + Malonyl-[acyl-carrier protein] => Acetoacetyl-[acp]. Acetyl-CoA + Malonyl-[acyl-carrier protein] <=> Acetoacetyl-[acp] + CoA + CO2 (R10707, EC 2.3.1.180). Catalysed by 3-oxoacyl-[acyl-carrier-protein] synthase III: fabH_1 (INE87_01635), fabH_2 (INE87_03120), fabH_3 (INE87_03454).

Further reactions:
Hexadecanoic acid => Palmitoyl-CoA. ATP + Hexadecanoic acid + CoA <=> AMP + Palmitoyl-CoA + Diphosphate (R01280, EC 6.2.1.3). Catalysed by long-chain-fatty-acid---CoA ligase: INE87_00532, fadD (INE87_00953), INE87_01884, INE87_02342.
Hexadecanoyl-[acp] => 3-Oxostearoyl-[acp]. Hexadecanoyl-[acp] + Malonyl-[acyl-carrier protein] <=> 3-Oxostearoyl-[acp] + Acyl-carrier protein + CO2 (R07762, EC 2.3.1.179). Catalysed by 3-oxoacyl-[acyl-carrier-protein] synthase II: fabF.
3-Oxostearoyl-[acp] => (3R)-3-Hydroxyoctadecanoyl-[acyl-carrier protein]. 3-Oxostearoyl-[acp] + NADPH + H+ <=> (3R)-3-Hydroxyoctadecanoyl-[acyl-carrier protein] + NADP+ (R07763, EC 1.1.1.100). Catalysed by 3-oxoacyl-[acyl-carrier protein] reductase: fabG_1, fabG_2.
(2E)-Octadecenoyl-[acp] => Octadecanoyl-[acyl-carrier protein]. (2E)-Octadecenoyl-[acp] + NADH + H+ <=> Octadecanoyl-[acyl-carrier protein] + NAD+ (R07765, EC 1.3.1.9). Catalysed by enoyl-[acyl-carrier protein] reductase I: fabI; enoyl-[acyl-carrier protein] reductase II: INE87_01188.

Name of this pathway: Fatty acid metabolism - Parabacteroides merdae
KEGG pathway pmer01212
Class: Pathway map

Modules complete in this genome:
beta-Oxidation, acyl-CoA synthesis (M00086)
Fatty acid biosynthesis, elongation (M00083)
